1206734.4 (emmamglass/ProbioticsAndWomensHealth): Folate biosynthesis
Organism: Nocardia paucivorans NBRC 100373
14 reactions and 21 genes.
The model file names no subsystems; reactions are grouped by the subsystem or pathway that their identifiers have in BiGG, VMH, KEGG or MetaCyc, so a group may be only a fragment of its pathway.
Gene identifiers with a prefix, such as ncy:NOCYR_4081, appear to be sequence matches in KEGG and can belong to other species.

- H2O + GTP -> 8-amino-2,12,12-trihydroxy-4,4a,5a,6,9,10,11,11a,12,12a-decahydro-[1,3,2]dioxaphosphinino[4',5':5,6]pyrano[3,2-g]pteridine 2-oxide + PPi + H+ in the cytosol. Molybdenum Cofactor Biosynthesis Protein 1 (EC 4.1.99.18), encoded by ncy:NOCYR_4081 or mtuh:I917_06110 or aman:B6F84_10815.
- H2O + GTP -> Formamidopyrimidine nucleoside triphosphate + H+ in the cytosol. Gtp 8,9-Hydrolase (EC 3.5.4.16), encoded by fnf:BSQ88_09570 or nfr:ERS450000_00926 or ncy:NOCYR_0408.
- H2O + Formamidopyrimidine nucleoside triphosphate <-> 2,5-Diaminopyrimidine nucleoside triphosphate + Formate + H+ in the cytosol. Formamidopyrimidine Nucleoside Triphosphate Amidohydrolase (EC 3.5.4.16), encoded by fnf:BSQ88_09570 or nfr:ERS450000_00926 or ncy:NOCYR_0408.
- 2,5-Diaminopyrimidine nucleoside triphosphate <-> 2,5-Diamino-6-(5'-triphosphoryl-3',4'-trihydroxy-2'-oxopentyl)- amino-4-oxopyrimidine in the cytosol. 2,5-Diaminopyrimidine Nucleoside Triphosphate Mutase (EC 3.5.4.16), encoded by fnf:BSQ88_09570 or nfr:ERS450000_00926 or ncy:NOCYR_0408.
- 2,5-Diamino-6-(5'-triphosphoryl-3',4'-trihydroxy-2'-oxopentyl)- amino-4-oxopyrimidine -> H2O + 7,8-Dihydroneopterin 3'-triphosphate in the cytosol. 2-Amino-4-Hydroxy-6-(Erythro-1,2,3-Trihydroxypropyl) Dihydropteridine Triphosphate Hydrolase (EC 3.5.4.16), encoded by fnf:BSQ88_09570 or nfr:ERS450000_00926 or ncy:NOCYR_0408.
- 7,8-Dihydroneopterin 3'-triphosphate + 3 H2O -> Dihydroneopterin + 3 Phosphate + 2 H+ in the cytosol. 2-Amino-4-Hydroxy-6-(Erythro-1,2,3-Trihydroxypropyl) Dihydropteridine Triphosphate Phosphohydrolase (Alkaline Optimum) (EC 3.1.3.1), encoded by pmo:Pmob_1448 or llm:llmg_1854 or ncy:NOCYR_2250.
- Dihydroneopterin <-> Glycolaldehyde + 6-hydroxymethyl dihydropterin in the cytosol. Dihydroneopterin Aldolase (EC 4.1.2.25), encoded by ncy:NOCYR_0410.
- 6-hydroxymethyl dihydropterin + ABEE <-> H2O + Dihydropteroate in the cytosol. 2-Amino-4-hydroxy-6-hydroxymethyl-7,8-dihydropteridine:4- (EC 2.5.1.15), encoded by ncy:NOCYR_4480 or nad:NCTC11293_01155.
- ATP + L-Glutamate + Dihydropteroate -> ADP + Phosphate + H+ + Dihydrofolate in the cytosol. 7,8-dihydrofolate synthetase (EC 6.3.2.12, 6.3.2.17), encoded by ncy:NOCYR_1411.
- ATP + 6-hydroxymethyl dihydropterin <-> AMP + 2 H+ + 2-Amino-4-hydroxy-6-hydroxymethyl-7-8-dihydropteridinediphosphate in the cytosol. 2-amino-4-hydroxy-6-hydroxymethyldihydropteridine diphosphokinase (EC 2.7.6.3), encoded by noz:DMB37_23225.
- ABEE + 2-Amino-4-hydroxy-6-hydroxymethyl-7-8-dihydropteridinediphosphate -> Dihydropteroate + PPi in the cytosol. (2-amino-4-hydroxy-7,8-dihydropteridin-6-yl)methyl-diphosphate:4-aminobenzoate 2-amino-4-hydroxydihydropteridine-6-methenyltransferase (EC 2.5.1.15), encoded by ncy:NOCYR_4480 or nad:NCTC11293_01155.
- L-Glutamine + Chorismate <-> L-Glutamate + ADC in the cytosol. Aminodeoxychorismate Synthase (EC 2.6.1.85), encoded by nah:F5544_00140 or noz:DMB37_31230 or roa:Pd630_LPD03332 or rha:RHA1_ro06665.
- ADC -> Pyruvate + H+ + ABEE in the cytosol. Aminodeoxychorismate Lyase (EC 4.1.3.38), encoded by aori:SD37_22585 or nfa:NFA_5840.
- 6-Lactoyl-5,6,7,8-tetrahydropterin + NADP <-> 6-Pyruvoyltetrahydropterin + NADPH + H+ in the cytosol. 6-Lactoyl-5,6,7,8-tetrahydropterin:NADP+ 2'-oxidoreductase (EC 1.1.1.153, 1.1.1.220), encoded by hoh:Hoch_4302.

Genes: pmo:Pmob_1448, llm:llmg_1854, ncy:NOCYR_2250, ncy:NOCYR_4480, nad:NCTC11293_01155, ncy:NOCYR_4081, mtuh:I917_06110, aman:B6F84_10815, fnf:BSQ88_09570, nfr:ERS450000_00926, ncy:NOCYR_0408, aori:SD37_22585, nfa:NFA_5840, nah:F5544_00140, noz:DMB37_31230, roa:Pd630_LPD03332, rha:RHA1_ro06665, ncy:NOCYR_1411, ncy:NOCYR_0410, noz:DMB37_23225, hoh:Hoch_4302